Homo sapiens (matthiaskoenig/cy3sbml): Fructose and mannose metabolism
Organism: Homo sapiens
7 reactions and 13 genes.
The model file names no subsystems; reactions are grouped by the subsystem or pathway that their identifiers have in BiGG, VMH, KEGG or MetaCyc, so a group may be only a fragment of its pathway.

- D-Glucose + H+ + NADPH → D-Sorbitol + NADP+ in the cytosol. R D sorbitol - reductase (EC 1.1.1.19, 1.1.1.2, 1.1.1.21), encoded by AKR7A2 or AKR1A1 or AKR1B1.
- NAD+ + D-Sorbitol → H+ + D-Fructose + NADH in the cytosol. R D sorbitol dehydrogenase-D fructose - producing (EC 1.1.1.14, 1.1.1.15), encoded by SORD.
- D-Fructose + ATP → D-Fructose 1-phosphate + H+ + ADP in the cytosol. Ketohexokinase (EC 2.7.1.3), encoded by KHK.
- D-Fructose 1-phosphate ⇌ Dihydroxyacetone phosphate + D-Glyceraldehyde in the cytosol. R D Fructose 1 phosphate D glyceraldehyde 3 phosphate - lyase (EC 4.1.2.13), encoded by ALDOA or ALDOC.
- ATP + D-Glyceraldehyde → H+ + ADP + Glyceraldehyde 3-phosphate in the cytosol. Triokinase (EC 2.7.1.28), no gene assigned.
- ATP + D-Fructose 6-phosphate → H+ + ADP + M D Fructose 2 6 bisphosphate - in the cytosol. R 6 phosphofructo 2 - kinase (EC 2.7.1.105), encoded by PFKFB4 or PFKFB2 or PFKFB3 or PFKFB1.
- H2O + M D Fructose 2 6 bisphosphate - → Phosphate + D-Fructose 6-phosphate in the cytosol. R Fructose 2 6 bisphosphate 2 - phosphatase (EC 3.1.3.46), encoded by PFKFB4 or PFKFB2 or FBP2 or PFKFB1 or PFKFB3 or FBP1.

Genes: AKR7A2, AKR1A1, AKR1B1, SORD, PFKFB4, PFKFB2, PFKFB3, PFKFB1, FBP2, FBP1, ALDOA, ALDOC, KHK